Nucleotide Salvage Pathway in an organism or community that the file does not name
Subsystem of E. coli iJR904 (bioasp/meneco-pp), a genome-scale metabolic model of an organism or community that the file does not name. It holds 97 reactions.
The model file names no subsystems; reactions are grouped by the subsystem or pathway that their identifiers have in BiGG, VMH, KEGG or MetaCyc, so a group may be only a fragment of its pathway.

reaction | equation | compartment | EC | gene rule | PMID
2',3'-cyclic-nucleotide phosphodiesterase (UMP) (periplasm) | 2',3'-Cyclic UMP + H2O → 3 UMP C9H11N2O9P + H+ | periplasm | 3.1.4.16 | - | -
2',3'-cyclic-nucleotide phosphodiesterase (CMP) (periplasm) | 2',3'-Cyclic CMP + H2O → 3 CMP C9H12N3O8P + H+ | periplasm | 3.1.4.16 | - | -
3'-nucleotidase (CMP) (periplasm) | 3 CMP C9H12N3O8P + H2O → Phosphate + Cytidine | periplasm | 3.1.3.6 | - | -
2',3'-cyclic-nucleotide phosphodiesterase (AMP) (periplasm) | 2',3'-Cyclic AMP + H2O → 3 AMP C10H12N5O7P + H+ | periplasm | 3.1.4.16 | - | -
3'-nucleotidase (AMP) (periplasm) | 3 AMP C10H12N5O7P + H2O → Adenosine + Phosphate | periplasm | 3.1.3.6 | - | -
2',3'-cyclic-nucleotide phosphodiesterase (GMP) (periplasm) | 2',3'-Cyclic GMP + H2O → Guanosine 3 phosphate C10H12N5O8P + H+ | periplasm | 3.1.4.16 | - | -
3'-nucleotidase (GMP) (periplasm) | Guanosine 3 phosphate C10H12N5O8P + H2O → Guanosine + Phosphate | periplasm | 3.1.3.6 | - | -
ADPribose diphosphatase | ADPribose C15H21N5O14P2 + H2O → 2 H+ + Alpha-D-Ribose 5-phosphate + AMP C10H12N5O7P | cytosol | 3.6.1.13 | - | -
AMP nucleosidase | AMP C10H12N5O7P + H2O → Alpha-D-Ribose 5-phosphate + Adenine | cytosol | 3.2.2.4 | - | -
Adenine deaminase | Adenine + H+ + H2O → Hypoxanthine + Ammonium | cytosol | 3.5.4.2 | - | -
Hypoxanthine phosphoribosyltransferase (Hypoxanthine) | Hypoxanthine + 5-Phospho-alpha-D-ribose 1-diphosphate → IMP C10H11N4O8P + Diphosphate | cytosol | 2.4.2.8 | - | -
5'-nucleotidase (IMP) | H2O + IMP C10H11N4O8P → Inosine + Phosphate | cytosol | 3.1.3.5, 3.1.3.99 | - | -
Inosine hydrolase | H2O + Inosine → Hypoxanthine + rib-D | cytosol | 3.2.2.1, 3.2.2.2, 3.2.2.8 | - | -
Insosine kinase | ATP C10H12N5O13P3 + Inosine → IMP C10H11N4O8P + ADP C10H12N5O10P2 + H+ | cytosol | 2.7.1.73 | - | -
Purine-nucleoside phosphorylase (Deoxyadenosine) | dad-2 + Phosphate ⇌ Adenine + 2-Deoxy-D-ribose 1-phosphate | cytosol | 2.4.2.1 | - | -
Purine-nucleoside phosphorylase (Deoxyguanosine) | Deoxyguanosine + Phosphate ⇌ Guanine + 2-Deoxy-D-ribose 1-phosphate | cytosol | 2.4.2.1, 2.4.2.4 | - | -
Guanine deaminase | Guanine + H+ + H2O → Xanthine + Ammonium | cytosol | 3.5.4.3 | - | -
Purine-nucleoside phosphorylase (Xanthosine) | Phosphate + Xanthosine ⇌ Alpha-D-Ribose 1-phosphate + Xanthine | cytosol | 2.4.2.-, 2.4.2.1 | - | -
Purine-nucleoside phosphorylase (Guanosine) | Guanosine + Phosphate ⇌ Alpha-D-Ribose 1-phosphate + Guanine | cytosol | 2.4.2.1, 2.4.2.15 | - | -
Guanine phosphoribosyltransferase | Guanine + 5-Phospho-alpha-D-ribose 1-diphosphate → GMP C10H12N5O8P + Diphosphate | cytosol | 2.4.2.22, 2.4.2.7, 2.4.2.8 | - | -
Guanylate kinase (GMP:ATP) | ATP C10H12N5O13P3 + GMP C10H12N5O8P ⇌ ADP C10H12N5O10P2 + GDP C10H12N5O11P2 | cytosol | 2.7.4.8 | - | -
5'-nucleotidase (GMP) | GMP C10H12N5O8P + H2O → Guanosine + Phosphate | cytosol | 3.1.3.5 | - | -
Pyrimidine-nucleoside phosphorylase (uracil) | Phosphate + Uridine ⇌ Alpha-D-Ribose 1-phosphate + Uracil | cytosol | 2.4.2.2, 2.4.2.3 | - | -
Xanthine dehydrogenase | H2O + NAD+ + Xanthine → Urate C5H4N4O3 + H+ + NADH | cytosol | 1.17.1.4 | - | -
Ap4A synthetase | 2 ATP C10H12N5O13P3 + H+ → Diphosphate + P1,P4-Bis(5'-adenosyl) tetraphosphate | cytosol | 2.7.7 | - | -
Ap4A hydrolase | P1,P4-Bis(5'-adenosyl) tetraphosphate + H2O → 2 ADP C10H12N5O10P2 + 2 H+ | cytosol | 3.6.1.41 | - | -
Ap5A hydrolase | P1,P5-Bis(5'-adenosyl) pentaphosphate + H2O → ATP C10H12N5O13P3 + ADP C10H12N5O10P2 + 2 H+ | cytosol | 3.6.1.61 | - | -
ATP amine hydrolysis (spontaneous) | ATP C10H12N5O13P3 + H+ + H2O → ITP C10H11N4O14P3 + Ammonium | cytosol | 3.5.4.17, 3.5.4.18 | - | -
Nucleoside-triphosphatase (ITP) | H2O + ITP C10H11N4O14P3 → H+ + Phosphate + IDP C10H11N4O11P2 | cytosol | 3.6.1, 3.6.1.5 | - | -
Nucleoside triphosphate pyrophosphorylase (itp) | H2O + ITP C10H11N4O14P3 → IMP C10H11N4O8P + H+ + Diphosphate | cytosol | 3.6.1.-, 3.6.1.8, 3.6.1.9 | - | -
Carbamate deaminase | Carbamate + 2 H+ → CO2 + Ammonium | cytosol | 3.5.1.110, 4.2.1.104 | - | -
Cytidine deaminase | Cytidine + H+ + H2O → Uridine + Ammonium | cytosol | 3.5.4.5 | - | -
Uridine kinase (GTP:Uridine) | GTP C10H12N5O14P3 + Uridine → H+ + UMP C9H11N2O9P + GDP C10H12N5O11P2 | cytosol | 2.7.1.48 | - | -
5'-nucleotidase (UMP) | H2O + UMP C9H11N2O9P → Uridine + Phosphate | cytosol | 3.1.3.5 | - | -
UMP kinase | ATP C10H12N5O13P3 + UMP C9H11N2O9P ⇌ ADP C10H12N5O10P2 + UDP C9H11N2O12P2 | cytosol | 2.7.4.14, 2.7.4.22, 2.7.4.4 | - | -
Ribonucleoside-diphosphate reductase (UDP) (glutaredoxin) | Glutaredoxin (reduced) + UDP C9H11N2O12P2 → H2O + Glutaredoxin (oxidized) + DUDP C9H11N2O11P2 | cytosol | - | - | -
Nucleoside-diphosphate kinase (ATP:dUDP) | ATP C10H12N5O13P3 + DUDP C9H11N2O11P2 ⇌ ADP C10H12N5O10P2 + DUTP C9H11N2O14P3 | cytosol | 2.7.4.6 | - | -
DUTP diphosphatase | DUTP C9H11N2O14P3 + H2O → DUMP C9H11N2O8P + H+ + Diphosphate | cytosol | 3.6.1.-, 3.6.1.23, 3.6.1.9 | - | -
5'-nucleotidase (dUMP) | DUMP C9H11N2O8P + H2O → Phosphate + Deoxyuridine | cytosol | 3.1.3.5, 3.1.3.89 | - | -
Deoxyuridine kinase (ATP:Deoxyuridine) | ATP C10H12N5O13P3 + Deoxyuridine → DUMP C9H11N2O8P + ADP C10H12N5O10P2 + H+ | cytosol | 2.7.1.145, 2.7.1.21 | - | -
Thymidylate synthase | DUMP C9H11N2O8P + 5,10-Methylenetetrahydrofolate → 7,8-Dihydrofolate + DTMP C10H13N2O8P | cytosol | 2.1.1.45 | - | -
5'-nucleotidase (dTMP) | DTMP C10H13N2O8P + H2O → Thymidine C10H14N2O5 + Phosphate | cytosol | 3.1.3.35, 3.1.3.5, 3.1.3.89 | - | -
Thymidine kinase (ATP:thymidine) | ATP C10H12N5O13P3 + Thymidine C10H14N2O5 → ADP C10H12N5O10P2 + H+ + DTMP C10H13N2O8P | cytosol | 2.7.1.145, 2.7.1.21 | - | -
Cytidine kinase (GTP) | Cytidine + GTP C10H12N5O14P3 → H+ + CMP C9H12N3O8P + GDP C10H12N5O11P2 | cytosol | 2.7.1.213, 2.7.1.48 | - | -
CMP nucleosidase | CMP C9H12N3O8P + H2O → Cytosine + Alpha-D-Ribose 5-phosphate | cytosol | 3.2.2.10 | - | -
Cytosine deaminase | Cytosine + H+ + H2O → Ammonium + Uracil | cytosol | 3.5.4.1 | - | -
Cytidylate kinase (CMP) | ATP C10H12N5O13P3 + CMP C9H12N3O8P ⇌ ADP C10H12N5O10P2 + CDP C9H12N3O11P2 | cytosol | 2.7.4.14, 2.7.4.25 | - | -
Nucleoside-diphosphate kinase (ATP:CDP) | ATP C10H12N5O13P3 + CDP C9H12N3O11P2 ⇌ ADP C10H12N5O10P2 + CTP C9H12N3O14P3 | cytosol | 2.7.4.6 | - | -
Nucleoside-triphosphatase (CTP) | CTP C9H12N3O14P3 + H2O → H+ + Phosphate + CDP C9H12N3O11P2 | cytosol | 3.6.1.15, 3.6.1.5 | - | -
Ribonucleoside-diphosphate reductase (CDP) (glutaredoxin) | CDP C9H12N3O11P2 + Glutaredoxin (reduced) → DCDP C9H12N3O10P2 + H2O + Glutaredoxin (oxidized) | cytosol | - | - | -
Cytidylate kinase (dCMP) | ATP C10H12N5O13P3 + DCMP C9H12N3O7P ⇌ ADP C10H12N5O10P2 + DCDP C9H12N3O10P2 | cytosol | 2.7.4.13, 2.7.4.14, 2.7.4.25 | - | -
Nucleoside-diphosphate kinase (ATP:dCDP) | ATP C10H12N5O13P3 + DCDP C9H12N3O10P2 ⇌ ADP C10H12N5O10P2 + DCTP C9H12N3O13P3 | cytosol | 2.7.4.6 | - | -
Nucleoside triphosphate pyrophosphorylase (dctp) | DCTP C9H12N3O13P3 + H2O → H+ + Diphosphate + DCMP C9H12N3O7P | cytosol | 3.6.1.12, 3.6.1.65, 3.6.1.9 | - | -
5'-nucleotidase (dCMP) | DCMP C9H12N3O7P + H2O → Deoxycytidine + Phosphate | cytosol | 3.1.3.5, 3.1.3.89 | - | -
Deoxycytidine deaminase | Deoxycytidine + H+ + H2O → Ammonium + Deoxyuridine | cytosol | 3.5.4.5 | - | -
Nucleoside triphosphate pyrophosphorylase (ctp) | CTP C9H12N3O14P3 + H2O → H+ + Diphosphate + CMP C9H12N3O8P | cytosol | 3.6.1.65, 3.6.1.8, 3.6.1.9 | - | -
Ribonucleoside-triphosphate reductase (CTP) (flavodoxin) | CTP C9H12N3O14P3 + 2 Flavodoxin reduced + 2 H+ → 2 Flavodoxin semi oxidized + H2O + DCTP C9H12N3O13P3 | cytosol | - | - | -
Gp4G hydrolase | P1,P4-Bis(5'-guanosyl) tetraphosphate + H2O → 2 H+ + 2 GDP C10H12N5O11P2 | cytosol | - | - | -
Nucleoside-diphosphate kinase (ATP:dTDP) | ATP C10H12N5O13P3 + DTDP C10H13N2O11P2 ⇌ ADP C10H12N5O10P2 + DTTP C10H13N2O14P3 | cytosol | 2.7.4.6 | - | -
Nucleoside triphosphate pyrophosphorylase (dttp) | DTTP C10H13N2O14P3 + H2O → H+ + DTMP C10H13N2O8P + Diphosphate | cytosol | 3.6.1.19, 3.6.1.9 | - | -
Nicotinate-nucleotide adenylyltransferase | ATP C10H12N5O13P3 + H+ + Nicotinate D-ribonucleotide ⇌ Deamino-NAD+ + Diphosphate | cytosol | 2.7.7.1, 2.7.7.18 | - | -
5'-nucleotidase (XMP) | H2O + Xanthosine 5'-phosphate → Xanthosine + Phosphate | periplasm | 3.1.3.5 | - | -
5'-nucleotidase (dIMP) | DIMP C10H12N4O7P + H2O → Deoxyinosine + Phosphate | cytosol | - | - | -
5'-nucleotidase (dUMP) | DUMP C9H11N2O8P + H2O → Phosphate + Deoxyuridine | periplasm | 3.1.3.5, 3.1.3.89 | - | -
5'-nucleotidase (dCMP) | DCMP C9H12N3O7P + H2O → Phosphate + Deoxycytidine | periplasm | 3.1.3.5, 3.1.3.89 | - | -
5'-nucleotidase (CMP) | CMP C9H12N3O8P + H2O → Phosphate + Cytidine | periplasm | 3.1.3.5, 3.1.3.91 | - | -
5'-nucleotidase (dAMP) | DAMP C10H12N5O6P + H2O → Phosphate + dad-2 | periplasm | 3.1.3.5, 3.1.3.89 | - | -
5'-nucleotidase (AMP) | AMP C10H12N5O7P + H2O → Adenosine + Phosphate | cytosol | 3.1.3.5 | - | -
Adenosine deaminase | Adenosine + H+ + H2O → Inosine + Ammonium | cytosol | 3.5.4.4 | - | -
5'-nucleotidase (AMP) | AMP C10H12N5O7P + H2O → Adenosine + Phosphate | periplasm | 3.1.3.5 | - | -
5'-nucleotidase (dGMP) | DGMP C10H12N5O7P + H2O → Phosphate + Deoxyguanosine | periplasm | 3.1.3.5, 3.1.3.89 | - | -
5'-nucleotidase (GMP) | GMP C10H12N5O8P + H2O → Guanosine + Phosphate | periplasm | 3.1.3.5 | - | -
Nucleoside triphosphate pyrophosphorylase (xtp) | H2O + XTP → H+ + Diphosphate + Xanthosine 5'-phosphate | cytosol | 3.6.1.-, 3.6.1.66 | - | -
5'-nucleotidase (XMP) | H2O + Xanthosine 5'-phosphate → Xanthosine + Phosphate | cytosol | 3.1.3.5 | - | -
Xanthosine hydrolase | H2O + Xanthosine → Xanthine + rib-D | cytosol | 3.2.2.1 | - | -
Nucleoside triphosphate pyrophosphorylase (atp) | ATP C10H12N5O13P3 + H2O → H+ + Diphosphate + AMP C10H12N5O7P | cytosol | 3.6.1.8, 3.6.1.9 | - | -
Nucleoside triphosphate pyrophosphorylase (utp) | H2O + UTP C9H11N2O15P3 → H+ + UMP C9H11N2O9P + Diphosphate | cytosol | 3.6.1.8, 3.6.1.9 | - | -
Nucleoside triphosphate tripolyhydrolase | GTP C10H12N5O14P3 + H2O → Guanosine + Inorganic triphosphate | cytosol | - | - | -
3',5'-cyclic-nucleotide phosphodiesterase | CAMP C10H11N5O6P + H2O → H+ + AMP C10H12N5O7P | cytosol | 3.1.4.17, 3.1.4.53 | - | -
3',5'-cyclic-nucleotide phosphodiesterase | 3',5'-Cyclic GMP + H2O → H+ + GMP C10H12N5O8P | cytosol | 3.1.4.17, 3.1.4.35 | - | -
Peroxyaminoacrylate reductase | NADH + Peroxyaminoacrylate → H2O + 3-Aminoacrylate + NAD+ | cytosol | - | - | -
3-aminoacrylate hydrolase | 3-Aminoacrylate + H+ + H2O → Ammonium + Malonate semialdehyde | cytosol | 3.5.1.- | - | -
Malonic semialdehyde reductase | H+ + Malonate semialdehyde + NADPH → NADP+ + 3-Hydroxypropanoate | cytosol | 1.1.1.-, 1.1.1.298 | - | -
Ribonucleoside-diphosphate reductase (ADP) | ADP C10H12N5O10P2 + Reduced thioredoxin → H2O + Oxidized thioredoxin + DADP C10H12N5O9P2 | cytosol | 1.17.4.1 | - | -
Deoxyadenylate kinase | ATP C10H12N5O13P3 + DAMP C10H12N5O6P ⇌ ADP C10H12N5O10P2 + DADP C10H12N5O9P2 | cytosol | 2.7.4.11, 2.7.4.13, 2.7.4.3 | - | -
Nucleoside-diphosphate kinase (ATP:dADP) | ATP C10H12N5O13P3 + DADP C10H12N5O9P2 ⇌ ADP C10H12N5O10P2 + DATP C10H12N5O12P3 | cytosol | 2.7.4.6 | - | -
DATP amine hydrolysis (spontaneous) | DATP C10H12N5O12P3 + H+ + H2O → DITP(4-) + Ammonium | cytosol | - | - | -
Nucleoside-triphosphatase (dITP) | DITP(4-) + H2O → DIDP; 2'-deoxyinosine-5'-diphosphate(3-) + H+ + Phosphate | cytosol | - | - | -
Nucleoside triphosphate pyrophosphorylase (datp) | DATP C10H12N5O12P3 + H2O → H+ + DAMP C10H12N5O6P + Diphosphate | cytosol | 3.6.1.19, 3.6.1.9 | - | -
5'-nucleotidase (dAMP) | DAMP C10H12N5O6P + H2O → Phosphate + dad-2 | cytosol | 3.1.3.5, 3.1.3.89 | - | -
Ribonucleoside-diphosphate reductase (GDP) | GDP C10H12N5O11P2 + Reduced thioredoxin → H2O + DGDP C10H12N5O10P2 + Oxidized thioredoxin | cytosol | 1.17.4.1 | - | -
Deoxyguanylate kinase (dGMP:ATP) | ATP C10H12N5O13P3 + DGMP C10H12N5O7P ⇌ ADP C10H12N5O10P2 + DGDP C10H12N5O10P2 | cytosol | 2.7.4.12, 2.7.4.13, 2.7.4.8 | - | -
Nucleoside-diphosphate kinase (ATP:dGDP) | ATP C10H12N5O13P3 + DGDP C10H12N5O10P2 ⇌ ADP C10H12N5O10P2 + DGTP C10H12N5O13P3 | cytosol | 2.7.4.6 | - | -
Nucleoside triphosphate pyrophosphorylase (dgtp) | DGTP C10H12N5O13P3 + H2O → DGMP C10H12N5O7P + H+ + Diphosphate | cytosol | 3.6.1.-, 3.6.1.19, 3.6.1.9 | - | -
5'-nucleotidase (dGMP) | DGMP C10H12N5O7P + H2O → Deoxyguanosine + Phosphate | cytosol | 3.1.3.5, 3.1.3.89 | - | -
Ribonucleoside-triphosphate reductase (ATP) (flavodoxin) | ATP C10H12N5O13P3 + 2 Flavodoxin reduced + 2 H+ → 2 Flavodoxin semi oxidized + H2O + DATP C10H12N5O12P3 | cytosol | - | - | -
Ribonucleoside-triphosphate reductase (UTP) (flavodoxin) | 2 Flavodoxin reduced + 2 H+ + UTP C9H11N2O15P3 → 2 Flavodoxin semi oxidized + H2O + DUTP C9H11N2O14P3 | cytosol | - | - | -